Propanoate metabolism in [Ruminococcus] torques ATCC 27756
Subsystem of . (ModelSEED/MicrobiomeNotebooks), a genome-scale metabolic model of [Ruminococcus] torques ATCC 27756. It holds 7 reactions and 15 genes.
The model file names no subsystems; reactions are grouped by the subsystem or pathway that their identifiers have in BiGG, VMH, KEGG or MetaCyc, so a group may be only a fragment of its pathway.

1. (S)-methylmalonyl-CoA carboxy-lyase (propanoyl-CoA-forming) (rxn00672_c0), EC 4.1.1.41, 4.1.1.94, 7.2.4.3
   H+ + D-methylmalonyl-CoA -> CO2 + Propionyl-CoA  (cytosol)
   Genes: (JBCLGH_06360 or JBCLGH_06380) and JBCLGH_06365

2. propanoyl-CoA:phosphate propanoyltransferase (rxn00670_c0), EC 2.3.1.-, 2.3.1.222, 2.3.1.8
   Phosphate + Propionyl-CoA <-> CoA + Propionyl phosphate  (cytosol)
   Genes: JBCLGH_05510

3. glycerone-phosphate phosphate-lyase (methylglyoxal-forming) (rxn00748_c0), EC 4.2.3.3
   Glycerone-phosphate -> Phosphate + 2-Oxopropanal  (cytosol)
   Genes: JBCLGH_05975 or JBCLGH_07715

4. aldose reductase (methylglyoxal) (rxn01832_c0), EC 1.1.1.-
   NADPH + H+ + 2-Oxopropanal <-> NADP + Acetol  (cytosol)
   Genes: JBCLGH_08315 or JBCLGH_09300

5. Propane-1,3-diol:NAD+ 1-oxidoreductase (rxn01710_c0), EC 1.1.1.1, 1.1.1.202
   NADH + H+ + Propanal <-> NAD + Optal  (cytosol)
   Genes: JBCLGH_01555 or JBCLGH_04805 or JBCLGH_04820 or JBCLGH_11350 or JBCLGH_11660 or JBCLGH_12140

6. 2-oxobutanoate:ferredoxin 2-oxidoreductase (CoA-propanoylating) (rxn14178_c0), EC 1.2.7.1, 1.2.7.2
   CoA + 2-Oxobutyrate + 2 Oxidizedferredoxin -> CO2 + H+ + Propionyl-CoA + 2 Reducedferredoxin  (cytosol)
   Genes: JBCLGH_10065

7. 1-aminocyclopropane-1-carboxylate aminohydrolase (isomerizing) (rxn00738_c0), EC 3.5.99.7, 4.1.99.4-
   NH3 + 2-Oxobutyrate -> 1-Aminocyclopropane-1-carboxylate + H2O  (cytosol)